One subsystem of EMBL GEMs Lactobacillus farciminis KCTC 3681 DSM 20184, a genome-scale metabolic model of Lactobacillus farciminis KCTC 3681 DSM 20184: 4 reactions and 4 genes.
The model file names no subsystems; reactions are grouped by the subsystem or pathway that their identifiers have in BiGG, VMH, KEGG or MetaCyc, so a group may be only a fragment of its pathway.

reaction | equation | compartment | EC | gene rule | PMID
6-phospho-beta-galactosidase | H2O + Lactose-6-phosphate → D-Glucose + D-Galactose 6-phosphate | cytosol | - | lacG | -
Galactose-6-phosphate isomerase | D-Galactose 6-phosphate ⇌ D-Tagatose 6-phosphate | cytosol | - | lacA and lacB | -
Galactose 1 phosphate uridylyltransferase | Alpha-D-Galactose 1-phosphate + H+ + UTP ⇌ Diphosphate + UDPgalactose | cytosol | 2.7.7.64 | LF20184_RS03235 | -
Raffinose galactohydrolase | H2O + Raffinose → D-Galactose + Sucrose | cytosol | 3.2.1.22 | - | -

Subsystem: Galactose metabolism